Path2Models BMID000000142456: Starch and sucrose metabolism
Organism: Pseudomonas stutzeri (strain DSM 4166 / CMT.9.A)
25 reactions and 30 genes.
The model assigns no subsystems; reactions are grouped by the KEGG pathway of their KEGG reaction, so a group may be only a fragment of its pathway. Arrows are two-way because the pipeline did not curate directions.

1. alpha-D-Glucose 6-phosphate ketol-isomerase (MNXR35757_i), EC 5.3.1.9
   beta-D-fructofuranose 6-phosphate(2-) ⇌ alpha-D-glucose 6-phosphate(2-)  (intracellular)
   Genes: PSTAA_3462

2. alpha-D-Glucose 1-phosphate 1,6-phosphomutase (MNXR34277_i), EC 5.4.2.10, 5.4.2.2, 5.4.2.5, 5.4.2.6, 5.4.2.8
   alpha-D-glucose 6-phosphate(2-) ⇌ alpha-D-glucose 1-phosphate(2-)  (intracellular)
   Genes: PSTAA_0523 or PSTAA_4304

3. UTP:alpha-D-glucose-1-phosphate uridylyltransferase (MNXR37123_i), EC 2.7.7.9
   H(+) + diphosphate(3-) + UDP-D-glucose(2-) ⇌ H(+) + UTP (3-) + alpha-D-glucose 1-phosphate(2-)  (intracellular)
   Genes: PSTAA_2143

4. UDP-glucose glucophosphohydrolase (MNXR39729_i), EC 3.6.1.45, 3.6.1.8, 3.6.1.9
   H2O + UDP-D-glucose(2-) ⇌ 2 H(+) + UMP(2-) + alpha-D-glucose 1-phosphate(2-)  (intracellular)
   Genes: PSTAA_2790

5. 1,4-alpha-D-Glucan:orthophosphate alpha-D-glucosyltransferase (MNXR59323_i), EC 2.4.1.1
   linear maltodextrin + alpha-D-glucose 1-phosphate(2-) ⇌ starch + phosphate  (intracellular)
   Genes: PSTAA_0376 or PSTAA_1957

6. 1,4-alpha-D-Glucan:1,4-alpha-D-glucan 6-alpha-D-(1,4-alpha-D-glucano)-transferase (MNXR59322_i), EC 2.4.1.18
   linear maltodextrin ⇌ starch  (intracellular)
   Genes: PSTAA_2183

7. 1,4-alpha-D-Glucan glucanohydrolase (MNXR14946_i), EC 3.2.1.1
   starch ⇌ starch + H2O  (intracellular)
   Genes: PSTAA_0543 or PSTAA_2184 or PSTAA_3583 or PSTAA_3585

8. R09995 (MNXR61295_i)
   alpha,alpha-trehalose ⇌ starch  (intracellular)
   Genes: PSTAA_2169 or PSTAA_2171 or PSTAA_2173

9. ATP:alpha-D-glucose 6-phosphotransferase (MNXR14890_i), EC 2.7.1.1, 2.7.1.2
   H(+) + alpha-D-glucose 6-phosphate(2-) + ADP ⇌ ATP + alpha-D-glucose  (intracellular)
   Genes: PSTAA_2551 or PSTAA_3595

10. sucrose alpha-glucohydrolase (MNXR11052_i), EC 3.2.1.20, 3.2.1.21, 3.2.1.22, 3.2.1.26, 3.2.1.48
   sucrose + H2O ⇌ beta-D-fructofuranose + alpha-D-glucose  (intracellular)
   Genes: PSTAA_0544 or PSTAA_3575

11. D-Glucoside glucohydrolase (MNXR59493_i), EC 3.2.1.21
   H2O + D-glucoside ⇌ a primary alcohol + alpha-D-glucose  (intracellular)
   Genes: PSTAA_2848

12. maltose glucohydrolase (MNXR14508_i), EC 3.2.1.20
   maltose + H2O ⇌ 2 alpha-D-glucose  (intracellular)
   Genes: PSTAA_0544 or PSTAA_3575 or PSTAA_2170

13. alpha-D-Glucose 6-phosphate phosphohydrolase (MNXR14892_i), EC 3.1.3.9
   H2O + alpha-D-glucose 6-phosphate(2-) ⇌ phosphate + alpha-D-glucose  (intracellular)
   Genes: PSTAA_2551 or PSTAA_3595

14. ATP:D-fructose 6-phosphotransferase (MNXR35952_i), EC 2.7.1.1, 2.7.1.4
   H(+) + ADP + beta-D-fructofuranose 6-phosphate(2-) ⇌ beta-D-fructofuranose + ATP  (intracellular)
   Genes: PSTAA_2218

15. UDPglucose:D-glucose-6-phosphate 1-alpha-D-glucosyltransferase (MNXR59394_i), EC 2.4.1.15
   H(+) + UDP + alpha,alpha-trehalose 6-phosphate(2-) ⇌ alpha-D-glucose 6-phosphate(2-) + UDP-D-glucose(2-)  (intracellular)
   Genes: PSTAA_3394

16. UDP-glucose:glycogen 4-alpha-D-glucosyltransferase (MNXR59419_i), EC 2.4.1.12
   UDP + Cellulose ⇌ UDP-D-glucose(2-) + Cellulose  (intracellular)
   Genes: PSTAA_0332

17. 1,4-beta-D-Glucan glucohydrolase (MNXR35780_i), EC 3.2.1.21
   H2O + Cellulose ⇌ beta-D-glucose + Cellulose  (intracellular)
   Genes: PSTAA_2848

18. cellobiose glucohydrolase (MNXR14507_i), EC 3.2.1.21
   H2O + cellobiose ⇌ 2 beta-D-glucose  (intracellular)
   Genes: PSTAA_2848

19. 1,4-(1,3;1,4)-beta-D-Glucan 4-glucanohydrolase (MNXR35779_i), EC 3.2.1.4, 3.2.1.91
   H2O + Cellulose ⇌ cellobiose + Cellulose  (intracellular)
   Genes: PSTAA_1482 or PSTAA_2601

20. Trehalose-6-phosphate phosphohydrolase (MNXR5121_i), EC 3.1.3.12
   H2O + alpha,alpha-trehalose 6-phosphate(2-) ⇌ alpha,alpha-trehalose + phosphate  (intracellular)
   Genes: PSTAA_3395

21. alpha,alpha-trehalose glucohydrolase (MNXR5123_i), EC 3.2.1.28
   alpha,alpha-trehalose + H2O ⇌ 2 D-glucopyranose  (intracellular)
   Genes: PSTAA_4019

22. 1,4-alpha-D-Glucan:1,4-alpha-D-glucan 4-alpha-D-glycosyltransferase (MNXR59801_i), EC 2.4.1.25
   maltose ⇌ D-glucopyranose + linear maltodextrin  (intracellular)
   Genes: PSTAA_2170 or PSTAA_0544 or PSTAA_3575

23. ADP-glucose:1,4-alpha-D-glucan 4-alpha-D-glucosyltransferase (MNXR59368_i), EC 2.4.1.21
   linear maltodextrin + ADP ⇌ ADP-D-glucose + linear maltodextrin  (intracellular)
   Genes: PSTAA_2168

24. alpha-maltose 1-phosphate:(1->4)-alpha-D-glucan 4-alpha-D-maltosyltransferase (MNXR61294_i), EC 2.4.99.16
   linear maltodextrin + phosphate ⇌ alpha-maltose 1-phosphate + linear maltodextrin  (intracellular)
   Genes: PSTAA_2185

25. Maltose alpha-D-glucosylmutase (MNXR3648_i), EC 5.4.99.16, 5.4.99.6
   alpha,alpha-trehalose ⇌ maltose  (intracellular)
   Genes: PSTAA_0543 or PSTAA_2184